Tyrosine metabolism in Streptococcus mutans TCI 138
Subsystem of AGORA2 Streptococcus mutans TCI 138, a genome-scale metabolic model of Streptococcus mutans TCI 138, version 2.01. It holds 5 reactions and 13 genes.

1. 3, 4-Dihydroxyphenylethyleneglycol:NAD+ Oxidoreductase (34DHOXPEGOX), EC 1.1.1.1
   3,4-Dihydroxymandelaldehyde + H+ + NADH <=> 3,4-Dihydroxyphenylethyleneglycol + NAD+  (cytosol)
   Genes: K77_RS0107925 or K77_RS0100625
   Rhea 31150; KEGG R04880; MetaNetX MNXR94833

2. prephenate dehydrogenase (PPND), EC 1.3.1.12
   NAD+ + Prephenate => 3-(4-hydroxyphenyl)pyruvate + CO2 + NADH  (cytosol)
   Genes: WP_002271132.1 or K77_RS0103300
   MetaNetX MNXR4402

3. Tyrosine Transaminase (TYRTA), EC 2.6.1.1, 2.6.1.5, 2.6.1.57, 2.6.1.9
   2-Oxoglutarate + L-tyrosine <=> 3-(4-hydroxyphenyl)pyruvate + L-glutamate  (cytosol)
   Genes: (WP_002292492.1 or K77_RS0102710 or K77_RS0103445 or K77_RS0105675) or K77_RS0100145 or (unknown gene and K77_RS0105490)
   KEGG R00734; MetaNetX MNXR105000

4. PrephenateNADP+ oxidoreductase(decarboxylating) (PPND2), EC 1.3.1.13
   NADP+ + Prephenate => 3-(4-hydroxyphenyl)pyruvate + CO2 + NADPH  (cytosol)
   Genes: WP_002271132.1 or K77_RS0103300
   MetaNetX MNXR4403

5. ATP:[protein]-L-tyrosine O-phosphotransferase (receptor-type) (PTPT)
   ATP + H+ + Protein tyrosine <=> Protein Tyrosine Phosphate + ADP  (cytosol)
   Genes: WP_002277687.1 or WP_002263236.1 or WP_002277519.1

Genes: K77_RS0107925, K77_RS0100625, WP_002271132.1, K77_RS0103300, WP_002277687.1, WP_002263236.1, WP_002277519.1, WP_002292492.1, K77_RS0102710, K77_RS0103445, K77_RS0105675, K77_RS0100145, K77_RS0105490